AGORA2 Streptococcus pneumoniae 2061376: Folate metabolism
Organism: Streptococcus pneumoniae 2061376
24 reactions and 17 genes.

1. 4-amino-4-deoxychorismate synthase, EC 2.6.1.85
   chorismate + L-glutamine => 4-amino-4-deoxychorismate + L-glutamate  (cytosol)
   Genes: 914129.3.1795_21.peg or 914129.3.689_22.peg
   MetaNetX MNXR30623

2. 4-aminobenzoate synthase, EC 4.1.3.38
   4-amino-4-deoxychorismate => 4-Aminobenzoate + H+ + Pyruvate  (cytosol)
   Genes: 914129.3.689_22.peg
   MetaNetX MNXR467

3. dihydropteroate synthase, EC 2.5.1.15
   2-Amino-4-hydroxy-6-hydroxymethyl-7,8-dihydropteridine + 4-Aminobenzoate => Dihydropteroate + H2O  (cytosol)
   Genes: AMCSP01_RS04965
   MetaNetX MNXR1587

4. dihydrofolate synthase, EC 6.3.2.12
   ATP + Dihydropteroate + L-glutamate => ADP + 7,8-Dihydrofolate + H+ + phosphate  (cytosol)
   Genes: 914129.3.242_11_19.peg or 914129.3.334_11_19.peg
   MetaNetX MNXR32670

5. dihydrofolate reductase, EC 1.5.1.3
   7,8-Dihydrofolate + NADP+ <=> Folate + NADPH  (cytosol)
   Genes: AMCSP01_RS10635
   MetaNetX MNXR2269

6. Dihydrofolate Reductase, EC 1.5.1.3
   7,8-Dihydrofolate + H+ + NADPH <=> NADP+ + 5,6,7,8-Tetrahydrofolate  (cytosol)
   Genes: 914129.3.1564_12.peg
   Rhea 15012; KEGG R00939; MetaNetX MNXR97401

7. TetrahydrofolateL-glutamate gamma-ligase (ADP-forming), EC 6.3.2.17
   ATP + L-glutamate + 5,6,7,8-Tetrahydrofolate => ADP + H+ + phosphate + Tetrahydrofolyl-[Glu](2)  (cytosol)
   Genes: 914129.3.242_11_19.peg or 914129.3.334_11_19.peg
   MetaNetX MNXR82872

8. Formate-Tetrahydrofolate Ligase, EC 6.3.2.17
   ATP + Formate + 5,6,7,8-Tetrahydrofolate => 10-Formyltetrahydrofolate + ADP + phosphate  (cytosol)
   Genes: AMCSP01_RS09150
   MetaNetX MNXR2319

9. Folylpolyglutamate Synthetase (10Fthf), EC 6.3.2.17
   10-Formyltetrahydrofolate + ATP + 4 L-glutamate => 10-formyltetrahydrofolate-[Glu](5) + ADP + 3 H2O + H+ + phosphate  (cytosol)
   Genes: (AMCSP01_RS04970 or AMCSP01_RS04520) and (AMCSP01_RS04520 or AMCSP01_RS04970)
   MetaNetX MNXR81305

10. formyltetrahydrofolate deformylase, EC 3.5.1.10
   10-Formyltetrahydrofolate + H2O => Formate + H+ + 5,6,7,8-Tetrahydrofolate  (cytosol)
   MetaNetX MNXR2317

11. Methenyltetrahydrofolate Cyclohydrolase, EC 3.5.4.9
   H2O + 5,10-Methenyltetrahydrofolate <=> 10-Formyltetrahydrofolate + H+  (cytosol)
   Genes: AMCSP01_RS09150 or (AMCSP01_RS07290 and AMCSP01_RS07290)
   Rhea 23703; KEGG R01655; MetaNetX MNXR101748

12. dihydropteroate synthase, EC 2.5.1.15
   2-Amino-4-hydroxy-6-hydroxymethyl-7,8-dihydropteridine diphosphate + 4-Aminobenzoate => Dihydropteroate + Diphosphate  (cytosol)
   Genes: 914129.3.333.peg
   MetaNetX MNXR69004

13. Meso-diaminopimelate D-dehydrogenase, EC 1.4.1.16
   meso-2,6-Diaminoheptanedioate + H2O + NADP+ <=> H+ + L-2-Amino-6-oxopimelate + NADPH + Ammonium  (cytosol)
   Genes: 914129.3.1961.peg
   MetaNetX MNXR93769

14. Dihydroneopterin triphosphate pyrophosphatase, EC 3.6.1.-
   7,8-dihydroneopterin 3-triphosphate(4-) + H2O => Dihydroneopterin monophosphate + H+ + Diphosphate  (cytosol)
   MetaNetX MNXR1717

15. Dihydroneopterin monophosphate dephosphorylase, EC 3.6.1.-
   Dihydroneopterin monophosphate + H2O => Dihydroneopterin + phosphate  (cytosol)
   MetaNetX MNXR1716

16. dihydroneopterin aldolase, EC 4.1.2.25
   Dihydroneopterin => 2-Amino-4-hydroxy-6-hydroxymethyl-7,8-dihydropteridine + glycolaldehyde  (cytosol)
   Genes: 914129.3.336_7.peg
   MetaNetX MNXR1567

17. 2-amino-4-hydroxy-6-hydroxymethyldihydropteridine diphosphokinase, EC 2.7.6.3
   2-Amino-4-hydroxy-6-hydroxymethyl-7,8-dihydropteridine + ATP => 2-Amino-4-hydroxy-6-hydroxymethyl-7,8-dihydropteridine diphosphate + AMP + H+  (cytosol)
   Genes: 914129.3.336_7.peg
   MetaNetX MNXR55638

18. 5-Formethyltetrahydrofolate Cyclo-Ligase, EC 6.3.3.2
   5-formyltetrahydrofolate(2-) + ATP => ADP + 5,10-Methenyltetrahydrofolate + phosphate  (cytosol)
   Genes: AMCSP01_RS12875
   Rhea 10491; KEGG R02301; MetaNetX MNXR99668

19. Methylenetetrahydrofolate Dehydrogenase (NADP), EC 1.5.1.5
   5,10-Methylenetetrahydrofolate + NADP+ <=> 5,10-Methenyltetrahydrofolate + NADPH  (cytosol)
   Genes: AMCSP01_RS07290 and AMCSP01_RS07290
   Rhea 22815; KEGG R01220; MetaNetX MNXR101749

20. methylenetetrahydrofolate reductase NADPH2, EC 1.5.1.20
   5-Methyltetrahydrofolate + NADP+ <=> 2 H+ + 5,10-Methylenetetrahydrofolate + NADPH  (cytosol)
   Genes: AMCSP01_RS06240
   MetaNetX MNXR3645

21. GTP 7, 8-8, 9-Dihydrolase, EC 3.5.4.16
   GTP + H2O => Formamidopyrimidine nucleoside triphosphate  (cytosol)
   Genes: AMCSP01_RS04975
   MetaNetX MNXR2834

22. Formamidopyrimidine Nucleoside Triphosphate 7, 8-8, 9-Dihydrolase, EC 3.5.4.16
   Formamidopyrimidine nucleoside triphosphate + H2O => 2,5-Diaminopyrimidine nucleoside triphosphate + Formate + H+  (cytosol)
   Genes: AMCSP01_RS04975
   MetaNetX MNXR85297

23. GTP 7, 8-8, 9-Dihydrolase, EC 3.5.4.16
   2,5-Diaminopyrimidine nucleoside triphosphate => 2,5-Diamino-6-(5-triphosphoryl-3,4-trihydroxy-2-oxopentyl)- amino-4-oxopyrimidine  (cytosol)
   Genes: AMCSP01_RS04975
   MetaNetX MNXR74388

24. 2-Amino-4-Hydroxy-6- (Erythro-1, 2, 3-Trihydroxypropyl) Dihydropteridine Triphosphate 7, 8-8, 9-Dihydrolase, EC 3.5.4.16
   7,8-dihydroneopterin 3-triphosphate(4-) + H2O => 2,5-Diamino-6-(5-triphosphoryl-3,4-trihydroxy-2-oxopentyl)- amino-4-oxopyrimidine  (cytosol)
   Genes: AMCSP01_RS04975
   MetaNetX MNXR74304